# Acarbose and validamycin biosynthesis - Pseudomonas aeruginosa PAO581
KEGG pathway paeo00525
Organism: Pseudomonas aeruginosa PAO581 (Prokaryotes > Bacteria > other Gammaproteobacteria > Pseudomonas)
Genes are placed on KEGG's reference pathway by orthology. The organism may not use every step.
Class: Metabolism > Biosynthesis of other secondary metabolites

Reactions:
- D-Glucose 1-phosphate => dTDP-glucose. dTTP + D-Glucose 1-phosphate <=> Diphosphate + dTDP-glucose (R02328, EC 2.7.7.24). Catalysed by glucose-1-phosphate thymidylyltransferase: rfbA (M801_5205).
- dTDP-glucose => dTDP-4-oxo-6-deoxy-D-glucose. dTDP-glucose <=> dTDP-4-oxo-6-deoxy-D-glucose + H2O (R06513, EC 4.2.1.46). Catalysed by dTDP-glucose 4,6-dehydratase: rfbB (M801_5203).
